3-hydroxypropanoate cycle in an organism or community that the file does not name
Subsystem of SRR22360816_bin.25 (ParkinsonLab/Chicken_microbiome), a genome-scale metabolic model of an organism or community that the file does not name. It holds 3 reactions and 2 genes.

reaction | equation | compartment | EC | gene rule | PMID
rxn05321_c0: Acetyl-CoA carbon-dioxide ligase | Acetyl-CoA + carboxybiotin => Malonyl-CoA + BIOT | cytosol | 2.1.3.15 | - | -
rxn06672_c0: biotin-carboxyl-carrier-protein:carbon-dioxide ligase (ADP-forming) | ATP + H2CO3 + Holo-[carboxylase] => Phosphate + H+ + ADP + Carboxybiotin-carboxyl-carrier protein | cytosol | 6.3.4.14 | k141_155335_7995_6664 or k141_59030_603_1925 | -
rxn06673_c0: Acetyl-CoA:carbon-dioxide ligase (ADP-forming) | Acetyl-CoA + Carboxybiotin-carboxyl-carrier protein => Malonyl-CoA + Holo-[carboxylase] | cytosol | 2.1.3.15 | - | -